Fructose and mannose metabolism in Rothia mucilaginosa ATCC 25296
Subsystem of 553201.3 (emmamglass/ProbioticsAndWomensHealth), a genome-scale metabolic model of Rothia mucilaginosa ATCC 25296. It holds 12 reactions and 14 genes.
The model file names no subsystems; reactions are grouped by the subsystem or pathway that their identifiers have in BiGG, VMH, KEGG or MetaCyc, so a group may be only a fragment of its pathway.
Gene identifiers with a prefix, such as rmu:RMDY18_17430, appear to be sequence matches in KEGG and can belong to other species.

- D-Mannose1-phosphate <-> D-mannose-6-phosphate in the cytosol. D-Mannose 6-phosphate 1,6-phosphomutase (EC 5.4.2.8), encoded by rmu:RMDY18_17430.
- D-mannose-6-phosphate <-> 6-O-phosphonato-beta-D-fructofuranose in the cytosol. D-mannose-6-phosphate aldose-ketose-isomerase (EC 5.3.1.8), encoded by rmu:RMDY18_17420.
- ATP + D-Fructose <-> 6-O-phosphonato-beta-D-fructofuranose + ADP + H+ in the cytosol. ATP:D-fructose 6-phosphotransferase (EC 2.7.1.1, 2.7.1.4), encoded by rmu:RMDY18_00610.
- PPi + 6-O-phosphonato-beta-D-fructofuranose <-> Phosphate + H+ + 1,6-di-O-phosphonato-beta-D-fructofuranose in the cytosol. Diphosphate:Beta-D-Fructose-6-Phosphate 1-Phosphotransferase (EC 2.7.1.90), encoded by rmu:RMDY18_04230.
- beta-D-Mannose + Protein N-pros-phosphohistidine <-> D-mannose-6-phosphate + Protein histidine in the cytosol. Protein-N(pai)-phosphohistidine:sugar N(pai)-phosphotransferase (EC 2.7.1.69), encoded by rmu:RMDY18_00320 or rmu:RMDY18_00310 or rmu:RMDY18_00300.
- D-Fructose + Protein N-pros-phosphohistidine <-> D-fructose-1-phosphate + Protein histidine in the cytosol. Protein-N(pai)-phosphohistidine:sugar N(pai)-phosphotransferase (EC 2.7.1.69), encoded by rmu:RMDY18_02370.
- D-fructose-1-phosphate + ATP <-> D-fructose-1,6-bisphosphate + ADP + H+ in the cytosol. Fructose-1-Phosphate Kinase (EC 2.7.1.56), encoded by rmu:RMDY18_02350.
- D-fructose-1-phosphate <-> D-Glyceraldehyde + Glycerone-phosphate in the cytosol. D-Fructose 1-phosphate D-glyceraldehyde-3-phosphate-lyase (EC 4.1.2.13), encoded by rmu:RMDY18_00820.
- D-Mannitol + Protein N-pros-phosphohistidine <-> 1-O-phosphonato-D-mannitol + Protein histidine in the cytosol. Protein-N(pai)-phosphohistidine:sugar N(pai)-phosphotransferase (EC 2.7.1.69), encoded by dat:HRM2_08670.
- Levan + H2O <-> D-Fructose in the cytosol. beta-D-Fructan fructohydrolase (EC 3.2.1.80), encoded by marf:CJ739_2575.
- D-Allose 6-phosphate <-> Allulose 6-phosphate in the cytosol. D-Allose-6-Phosphate Aldose-Ketose-Isomerase (EC 5.3.1.-), encoded by rmu:RMDY18_08610.
- GTP + D-Mannose1-phosphate -> PPi + GDP-mannose in the cytosol. Mannose-1-Phosphate Guanylyltransferase (EC 2.7.7.13), encoded by rmu:RMDY18_16470.